Fatty acid oxidation in Escherichia coli 201600 1
Subsystem of AGORA2 Escherichia coli 201600 1, a genome-scale metabolic model of Escherichia coli 201600 1, version 2.01. It holds 21 reactions and 20 genes.

reaction | equation | compartment | EC | gene rule | PMID
ACACT2r: acetyl-CoA C-acyltransferase (butanoyl-CoA) (r) | Acetyl-CoA + Butanoyl-CoA <=> 3-Oxohexanoyl-CoA + CoA | cytosol | 2.3.1.16 | (WP_000531952.1 or WP_000438790.1 or EC2016001_RS23925 or EC2016001_RS15765 or EC2016001_RS15185) or (WP_000656022.1 or EC2016001_RS15185 or EC2016001_RS18455 or WP_000786544.1 or EC2016001_RS23925 or EC2016001_RS15765) | -
ACACT3r: acetyl-CoA C-acyltransferase (hexanoyl-CoA) (r) | Acetyl-CoA + Hexanoyl-CoA (n-C6:0CoA) <=> 3-Oxooctanoyl-CoA + CoA | cytosol | 2.3.1.16 | EC2016001_RS15185 or EC2016001_RS15765 or EC2016001_RS23925 or WP_000531952.1 or WP_000438790.1 | -
ACACT4r: acetyl-CoA C-acyltransferase (octanoyl-CoA) (r) | Acetyl-CoA + Octanoyl-CoA (n-C8:0CoA) <=> 3-Oxodecanoyl-CoA + CoA | cytosol | 2.3.1.16 | EC2016001_RS15185 or WP_000531952.1 or WP_000438790.1 or EC2016001_RS23925 or EC2016001_RS15765 | -
ACACT5r: acetyl-CoA C-acyltransferase (decanoyl-CoA) (r) | Acetyl-CoA + Decanoyl-CoA (n-C10:0CoA) <=> 3-Oxododecanoyl-CoA + CoA | cytosol | 2.3.1.16 | EC2016001_RS15185 or WP_000531952.1 or WP_000438790.1 or EC2016001_RS15765 or EC2016001_RS23925 | -
ACACT6r: acetyl-CoA C-acyltransferase (dodecanoyl-CoA) (r) | Acetyl-CoA + Dodecanoyl-CoA (n-C12:0CoA) <=> 3-Oxotetradecanoyl-CoA + CoA | cytosol | 2.3.1.16 | EC2016001_RS15185 or EC2016001_RS15765 or EC2016001_RS23925 or WP_000438790.1 or WP_000531952.1 | -
ACACT7r: acetyl-CoA C-acyltransferase (tetradecanoyl-CoA) (r) | Acetyl-CoA + Tetradecanoyl-CoA (n-C14:0CoA) <=> 3-oxopalmitoyl-CoA(4-) + CoA | cytosol | 2.3.1.16 | EC2016001_RS15185 or EC2016001_RS15765 or EC2016001_RS23925 or WP_000438790.1 or WP_000531952.1 | -
ACAH: O-Acylcarnitine acylhydrolase | H2O + O-Acylcarnitine <=> R total + L-Carnitine + H+ | cytosol | - | WP_000815435.1 or EC2016001_RS06045 | -
CRNCBCT: crotonobetainyl-CoA: carnitine CoA transferase | L-Carnitine + crotonobetainyl-CoA <=> L-Carnitinyl-CoA + crotonobetaine | cytosol | 2.8.3.21 | EC2016001_RS02270 | -
BBTCOAOX: Butyrobetainyl-CoA conversion to crotonobetainyl-CoA | gamma-butyrobetainyl-CoA + NAD+ <=> crotonobetainyl-CoA + H+ + NADH | cytosol | - | - | -
CE4843HYDc: Acylcoa Hydrolase, Cis, Cis-11, 14-Eicosadienoyl Coenzyme A | cis,cis-11,14-eicosadienoyl-CoA + H2O => CoA + Cis,Cis-11,14-Eicosadienoic Acid + H+ | cytosol | - | EC2016001_RS14815 | -
DCOAH: (13Z,16Z)-Docosadi-13,16-enoyl-CoA hydrolase | (13Z,16Z)-Docosadi-13,16-enoyl-CoA + H2O <=> CoA + 13,16-Docosadienoic acid + 2 H+ | cytosol | - | EC2016001_RS14815 | -
FA80ACPHi: fatty-acyl-ACP hydrolase | H2O + Octanoyl-ACP (n-C8:0ACP) => acyl carrier protein + H+ + octanoate (n-C8:0) | cytosol | 3.1.2.21 | EC2016001_RS14815 | -
ACOATA: Acetyl Coenzyme A Acp Transacylase | acyl carrier protein + Acetyl-CoA <=> Acetyl-ACP + CoA | cytosol | 2.3.1.38 | EC2016001_RS08550 and EC2016001_RS08530 | -
FAACPH: fatty-acyl-ACP hydrolase | Decanoyl-ACP (n-C10:0ACP) + H2O <=> acyl carrier protein + caprate + H+ | cytosol | - | EC2016001_RS14815 | -
MCOATA: Malonyl Coenzyme A-Acp Transacylase | acyl carrier protein + Malonyl-CoA <=> CoA + Malonyl-[acyl-carrier protein] | cytosol | 2.3.1.85 | EC2016001_RS08535 | -
HACLCOAOR: (3S)-3-Hydroxyacyl-CoA:NAD+ oxidoreductase | (S)-3-Hydroxyacyl-CoA + NAD+ <=> 3-Oxoacyl-CoA + H+ + NADH | cytosol | - | EC2016001_RS23930 or EC2016001_RS15760 | -
HMR_0366: Palmitoyl Coenzyme A Hydrolase | clupanodonyl CoA + H2O => clupanodonic acid + CoA + H+ | cytosol | 3.1.2.2 | EC2016001_RS14815 | -
HMR_0382: Palmitoyl Coenzyme A Hydrolase | 11Z,14Z,17Z-Eicosatrienoyl Coenzyme A + H2O => 11,14,17-Eicosatrienoic acid + CoA + H+ | cytosol | 3.1.2.2 | EC2016001_RS14815 | -
HMR_0414: Palmitoyl Coenzyme A Hydrolase | adrenyl coenzyme A + H2O => adrenic acid + CoA + H+ | cytosol | 3.1.2.2 | EC2016001_RS14815 | -
PCOAAT: Palmitoyl-CoA:retinol O-acyltransferase | O2 + Palmitoyl-CoA (n-C16:0CoA) + All-trans-Retinol => Retinyl Palmitate + CoA + H2O | cytosol | - | WP_000086722.1 or EC2016001_RS15545 | -
r0641: (5-Glutamyl)-Peptide:Amino-Acid 5-Glutamyltransferase Arachidonic Acid Metabolism | H2O + leukotriene C4(2-) <=> L-glutamate + Leukotriene D4 | cytosol | 3.4.19.14 | WP_001761714.1 | -

Genes: WP_000531952.1, WP_000438790.1, EC2016001_RS23925, EC2016001_RS15765, EC2016001_RS15185, WP_000656022.1, EC2016001_RS18455, WP_000786544.1, WP_000815435.1, EC2016001_RS06045, EC2016001_RS08550, EC2016001_RS08530, EC2016001_RS14815, EC2016001_RS02270, EC2016001_RS23930, EC2016001_RS15760, EC2016001_RS08535, WP_000086722.1, EC2016001_RS15545, WP_001761714.1